ketogenesis in an organism or community that the file does not name
Subsystem of filtered-Reactions.tbl (DriesClose/Validation-PaRMMoSaHN), a genome-scale metabolic model of an organism or community that the file does not name. It holds 3 reactions and 3 genes.

reaction | equation | compartment | EC | gene rule | PMID
rxn00178_c0: Acetyl-CoA:acetyl-CoA C-acetyltransferase | 2 Acetyl-CoA ⇌ CoA + Acetoacetyl-CoA | cytosol | 2.3.1.16, 2.3.1.9 | HFBJIN_02335 or HFBJIN_18645 | -
rxn00874_c0: butanoyl-CoA:acetyl-CoA C-butanoyltransferase | Acetyl-CoA + Butyryl-CoA ⇌ CoA + 3-Oxohexanoyl-CoA | cytosol | 2.3.1.9, 2.3.1.16 | HFBJIN_02335 or HFBJIN_18645 | -
rxn00995_c0: Acetoacetate carboxy-lyase (acetone-forming) | H+ + Acetoacetate → CO2 + Acetone | cytosol | 4.1.1.4 | HFBJIN_19630 | -